Automatically generated from KEGG database (SysBioChalmers/RAVEN): Atrazine degradation
Organism: an organism or community that the file does not name
27 reactions.

1. urea hydro-lyase (cyanamide-forming), EC 4.2.1.69
   Urea <=> H2O + Cyanamide

2. atrazine chlorohydrolase, EC 3.8.1.8
   H2O + Atrazine <=> Cl- + Hydroxyatrazine

3. rxn06935, EC 3.8.1.-
   H2O + Deisopropylatrazine <=> Cl- + Deisopropylhydroxyatrazine

4. 4-(ethylamino)-2-hydroxy-6-(isopropylamino)-1,3,5-triazine ethylaminohydrolase, EC 3.5.4.43
   H2O + 2-Chloro-4-hydroxy-6-amino-1,3,5-triazine <=> Cl- + Ammelide

5. N-isopropylammelide isopropylaminohydrolase, EC 3.5.4.42
   H2O + Ammelide <=> NH3 + Cyanuric acid

6. N-isopropylammelide isopropylaminohydrolase, EC 3.5.4.42
   H2O + N-Isopropylammelide <=> Cyanuric acid + 2-Propanamine

7. 2,4-dihydroxy-6-(N'-ethyl)amino-1,3,5-triazine ethylaminohydrolase, EC 3.5.4.-
   H2O + 2,4-Dihydroxy-6-(N'-ethyl)amino-1,3,5-triazine <=> Ethylamine + Cyanuric acid

8. 4-(ethylamino)-2-hydroxy-6-(isopropylamino)-1,3,5-triazine ethylaminohydrolase, EC 3.5.4.43
   H2O + Hydroxyatrazine <=> Ethylamine + N-Isopropylammelide

9. rxn04781, EC 3.5.4.-
   H2O + N-Cyclopropylammelide <=> Cyanuric acid + Cyclopropylamine

10. cyanuric acid amidohydrolase, EC 3.5.2.15
   H2O + Cyanuric acid <=> C22084

11. 1-carboxybiuret amidohydrolase, EC 3.5.1.131
   H2O + C22084 <=> NH3 + C22085

12. R12334
   C22085 <=> CO2 + Allophanate
   Note: Incomplete reaction

13. urea-1-carboxylate amidohydrolase, EC 3.5.1.54
   H2O + Allophanate <=> 2 CO2 + 2 NH3

14. urea:carbon-dioxide ligase (ADP-forming), EC 6.3.4.6
   ATP + Urea + H2CO3 <=> ADP + Phosphate + Allophanate

15. biuret amidohydrolase, EC 3.5.1.84
   H2O + Biuret <=> NH3 + Allophanate

16. R12335
   C22084 <=> CO2 + Biuret
   Note: Spontaneous reaction

17. melamine aminohydrolase, EC 3.5.4.45
   H2O + Ammeline <=> NH3 + Ammelide

18. deisopropylhydroxyatrazine aminohydrolase, EC 3.5.4.-
   H2O + Deisopropylhydroxyatrazine <=> NH3 + 2,4-Dihydroxy-6-(N'-ethyl)amino-1,3,5-triazine

19. rxn03850, EC 1.14.15.-
   O2 + 2 Atrazine <=> 2 Acetone + 2 Deisopropylatrazine

20. rxn03854, EC 1.14.15.-
   O2 + 2 Deethylatrazine <=> 2 Acetone + 2 Deisopropyldeethylatrazine

21. rxn03853, EC 1.14.15.-
   O2 + 2 Deisopropylatrazine <=> 2 Acetaldehyde + 2 Deisopropyldeethylatrazine

22. rxn03851, EC 1.14.15.-
   O2 + 2 Atrazine <=> 2 Acetaldehyde + 2 Deethylatrazine

23. rxn03855, EC 3.8.1.8
   H2O + Deisopropyldeethylatrazine <=> NH3 + 2-Chloro-4-hydroxy-6-amino-1,3,5-triazine

24. rxn04777, EC 3.5.4.45, 3.8.1.8
   H2O + Melamine <=> NH3 + Ammeline

25. rxn04779, EC 3.5.4.-
   H2O + Cyromazine <=> NH3 + N-Cyclopropylammeline

26. rxn04780, EC 3.5.4.-
   H2O + N-Cyclopropylammeline <=> NH3 + N-Cyclopropylammelide

27. urea amidohydrolase, EC 3.5.1.5
   2 H2O + Urea <=> 2 NH3 + H2CO3